Cardiolipin Biosynthesis CL(22:5(7Z,10Z,13Z,16Z,19Z)/18:1(9Z)/22:6(4Z,7Z,10Z,13Z,16Z,19Z)/18:1(9Z)) (SMP0080294, PW081310)

Organism: Bos taurus
Category: Metabolic

Summary
Cardiolipin (CL) is an important component of the inner mitochondrial membrane where it constitutes about 20% of the total lipid composition. It is essential for the optimal function of numerous enzymes that are involved in mitochondrial energy metabolism. (Wikipedia) Cardiolipin biosynthesis occurs mainly in the mitochondria, but there also exists an alternative synthesis route for CDP-diacylglycerol that takes place in the endoplasmic reticulum. This second route may supplement this pathway. All membrane-localized enzymes are coloured dark green in the image. First, dihydroxyacetone phosphate (or glycerone phosphate) from glycolysis is used by the cytosolic enzyme glycerol-3-phosphate dehydrogenase [NAD(+)] to synthesize sn-glycerol 3-phosphate. Second, the mitochondrial outer membrane enzyme glycerol-3-phosphate acyltransferase esterifies an acyl-group to the sn-1 position of sn-glycerol 3-phosphate to form 1-acyl-sn-glycerol 3-phosphate (lysophosphatidic acid or LPA). Third, the enzyme 1-acyl-sn-glycerol-3-phosphate acyltransferase converts LPA into phosphatidic acid (PA or 1,2-diacyl-sn-glycerol 3-phosphate) by esterifying an acyl-group to the sn-2 position of the glycerol backbone. PA is then transferred to the inner mitochondrial membrane to continue cardiolipin synthesis. Fourth, magnesium-dependent phosphatidate cytidylyltransferase catalyzes the conversion of PA into CDP-diacylglycerol. Fifth, CDP-diacylglycerol--glycerol-3-phosphate 3-phosphatidyltransferase synthesizes phosphatidylglycerophosphate (PGP). Sixth, phosphatidylglycerophosphatase and protein-tyrosine phosphatase dephosphorylates PGP to form phosphatidylglycerol (PG). Last, cardiolipin synthase catalyzes the synthesis of cardiolipin by transferring a phosphatidyl group from a second CDP-diacylglycerol to PG. It requires a divalent metal cation cofactor.

Steps
1. NADH + Dihydroxyacetone phosphate + Hydrogen Ion => NAD + Glycerol 3-phosphate; enzyme: Glycerol-3-phosphate dehydrogenase [NAD(+)], cytoplasmic (GPD1)
2. Clupanodonoyl-CoA + Glycerol 3-phosphate => Coenzyme A + LPA(22:5(7Z,10Z,13Z,16Z,19Z)/0:0); enzyme: Dihydroxyacetone phosphate acyltransferase (GNPAT)
3. Oleoyl-CoA + LPA(22:5(7Z,10Z,13Z,16Z,19Z)/0:0) => Coenzyme A + PA(22:5(7Z,10Z,13Z,16Z,19Z)/18:1(9Z)); enzyme: 1-acyl-sn-glycerol-3-phosphate acyltransferase delta (AGPAT4)
4. Transport: PA(22:5(7Z,10Z,13Z,16Z,19Z)/18:1(9Z)) [Mitochondrial Outer Membrane] => PA(22:5(7Z,10Z,13Z,16Z,19Z)/18:1(9Z)) [Mitochondrial Inner Membrane]
5. PA(22:5(7Z,10Z,13Z,16Z,19Z)/18:1(9Z)) + Cytidine triphosphate => CDP-DG(22:5(7Z,10Z,13Z,16Z,19Z)/18:1(9Z)) + Pyrophosphate; enzyme: Phosphatidate cytidylyltransferase 2 (CDS2); EC 2.7.7.41
6. CDP-DG(22:5(7Z,10Z,13Z,16Z,19Z)/18:1(9Z)) + Glycerol 3-phosphate => Cytidine monophosphate + PGP(22:5(7Z,10Z,13Z,16Z,19Z)/18:1(9Z)); enzyme: CDP-diacylglycerol--glycerol-3-phosphate 3-phosphatidyltransferase, mitochondrial (PGS1); EC 2.7.8.5
7. Water + PGP(22:5(7Z,10Z,13Z,16Z,19Z)/18:1(9Z)) => PG(22:5(7Z,10Z,13Z,16Z,19Z)/18:1(9Z)) + Phosphate; enzyme: Protein tyrosine phosphatase, mitochondrial 1 (PTPMT1)
8. CDP-DG(22:6(4Z,7Z,10Z,13Z,16Z,19Z)/18:1(9Z)) + PG(22:5(7Z,10Z,13Z,16Z,19Z)/18:1(9Z)) => Cytidine monophosphate + CL(22:5(7Z,10Z,13Z,16Z,19Z)/18:1(9Z)/22:6(4Z,7Z,10Z,13Z,16Z,19Z)/18:1(9Z)); enzyme: CRLS1 protein (CRLS1)

Linked pathways
Glycolysis via Dihydroxyacetone phosphate

Proteins
Glycerol-3-phosphate dehydrogenase [NAD(+)], cytoplasmic (GPD1, Q5EA88); Phosphatidate cytidylyltransferase 2 (CDS2, A0JNC1); Dihydroxyacetone phosphate acyltransferase (GNPAT, A4IF87); CDP-diacylglycerol--glycerol-3-phosphate 3-phosphatidyltransferase, mitochondrial (PGS1, Q2KJ28); CRLS1 protein (CRLS1, A5PJS7); Protein tyrosine phosphatase, mitochondrial 1 (PTPMT1, Q2NKZ7); 1-acyl-sn-glycerol-3-phosphate acyltransferase delta (AGPAT4, Q5E9R2)

Metabolites
CDP-DG(22:5(7Z,10Z,13Z,16Z,19Z)/18:1(9Z)); CDP-DG(22:6(4Z,7Z,10Z,13Z,16Z,19Z)/18:1(9Z)); CL(22:5(7Z,10Z,13Z,16Z,19Z)/18:1(9Z)/22:6(4Z,7Z,10Z,13Z,16Z,19Z)/18:1(9Z)); Clupanodonoyl-CoA; Coenzyme A; Cytidine monophosphate; Cytidine triphosphate; Dihydroxyacetone phosphate; Glycerol 3-phosphate; Hydrogen Ion; LPA(22:5(7Z,10Z,13Z,16Z,19Z)/0:0); NAD; NADH; Oleoyl-CoA; PA(22:5(7Z,10Z,13Z,16Z,19Z)/18:1(9Z)); PG(22:5(7Z,10Z,13Z,16Z,19Z)/18:1(9Z)); PGP(22:5(7Z,10Z,13Z,16Z,19Z)/18:1(9Z)); Phosphate; Pyrophosphate; Water